# beta-Alanine metabolism - Burkholderia pseudomallei 668
KEGG pathway bpd00410
Organism: Burkholderia pseudomallei 668 (Prokaryotes > Bacteria > Betaproteobacteria > Burkholderia)
Derived from the reference map by orthology, which does not show that the pathway is active here.
Class: Metabolism > Metabolism of other amino acids

[Reactions]
  Propenoyl-CoA <=> 3-Hydroxypropionyl-CoA. 3-Hydroxypropionyl-CoA <=> Propenoyl-CoA + H2O (R03045, EC 4.2.1.17). Catalysed by enoyl-CoA hydratase: BURPS668_3544; 3-hydroxyacyl-CoA dehydrogenase / enoyl-CoA hydratase / 3-hydroxybutyryl-CoA epimerase: BURPS668_0075.
  3-Oxopropanoate => Acetyl-CoA. 3-Oxopropanoate + CoA + NAD+ <=> Acetyl-CoA + CO2 + NADH + H+ (R00705, EC 1.2.1.18, 1.2.1.27). Catalysed by malonate-semialdehyde dehydrogenase (acetylating) / methylmalonate-semialdehyde dehydrogenase: mmsA_3 (BURPS668_A1097), mmsA_1 (BURPS668_3996), mmsA_2 (BURPS668_A0920).
  3-Oxopropanoate => Acetyl-CoA. 3-Oxopropanoate + CoA + NADP+ <=> Acetyl-CoA + CO2 + NADPH + H+ (R00706, EC 1.2.1.18). Catalysed by malonate-semialdehyde dehydrogenase (acetylating) / methylmalonate-semialdehyde dehydrogenase: mmsA_3, mmsA_1, mmsA_2.
  3-Oxopropanoate <=> beta-Alanine. L-Alanine + 3-Oxopropanoate <=> Pyruvate + beta-Alanine (R00907, EC 2.6.1.18). Catalysed by beta-alanine--pyruvate transaminase: BURPS668_A1096, aptA (BURPS668_3065).
  beta-Alanine <=> 3-Oxopropanoate. beta-Alanine + 2-Oxoglutarate <=> 3-Oxopropanoate + L-Glutamate (R00908, EC 2.6.1.19). Catalysed by 4-aminobutyrate aminotransferase: gabT (BURPS668_A0494).
  beta-Alanine => Pantothenate. ATP + (R)-Pantoate + beta-Alanine <=> AMP + Diphosphate + Pantothenate (R02473, EC 6.3.2.1). Catalysed by pantoate--beta-alanine ligase: panC (BURPS668_1043).
  L-Aspartate => beta-Alanine. L-Aspartate <=> beta-Alanine + CO2 (R00489, EC 4.1.1.11). Catalysed by aspartate 1-decarboxylase: panD (BURPS668_1042).
  3-Ureidopropionate <=> beta-Alanine. 3-Ureidopropionate + H2O <=> beta-Alanine + CO2 + Ammonia (R00905, EC 3.5.1.6). Catalysed by beta-ureidopropionase / N-carbamoyl-L-amino-acid hydrolase: amaB_2 (BURPS668_1147).
  3-Aminopropanal => beta-Alanine. 3-Aminopropanal + NAD+ + H2O <=> beta-Alanine + NADH + H+ (R00904, EC 1.2.1.3). Catalysed by aldehyde dehydrogenase (NAD+): BURPS668_1077, BURPS668_2129.
  4-Aminobutyraldehyde => 4-Aminobutanoate. 4-Aminobutyraldehyde + NAD+ + H2O <=> 4-Aminobutanoate + NADH + H+ (R02549, EC 1.2.1.19, 1.2.1.3). Catalysed by aldehyde dehydrogenase (NAD+): BURPS668_1077, BURPS668_2129; aminobutyraldehyde dehydrogenase: BURPS668_A0531.
